Others in Acinetobacter baumannii 6013150
Subsystem of AGORA2 Acinetobacter baumannii 6013150, a genome-scale metabolic model of Acinetobacter baumannii 6013150, version 2.01. It holds 4 reactions and 8 genes.

- Malonate + H+ → Acetate + CO2 in the cytosol. Malonate decarboxylase (EC 4.1.1.89), encoded by unknown genes and Acinetobacter_baumannii_6013150__.RAST.CDS.1138 and Acinetobacter_baumannii_6013150__.RAST.CDS.1137 and unknown gene and Acinetobacter_baumannii_6013150__.RAST.CDS.1136 and Acinetobacter_baumannii_6013150__.RAST.CDS.1134.
- NADP+ + Protein dithiol ⇌ H+ + NADPH + Protein disulfide in the cytosol. NADPH protein-disulfide oxidoreductase, encoded by Acinetobacter_baumannii_6013150__.RAST.CDS.95.
- Ubiquinone-8 + Tricarballylate → cis-Aconitate + Ubiquinol-8 in the cytosol. Tricarballylate oxidase, encoded by Acinetobacter_baumannii_6013150__.RAST.CDS.3134 and Acinetobacter_baumannii_6013150__.RAST.CDS.3133.
- H2O + Peptide-L-methionine + Oxidized thioredoxin ⇌ Peptide-L-methionine (R)-S-oxide + Reduced thioredoxin in the cytosol. Peptide-methionine thioredoxin-disulfide S-oxidoreductase, encoded by Acinetobacter_baumannii_6013150__.RAST.CDS.3415.

Genes: Acinetobacter_baumannii_6013150__.RAST.CDS.1138, Acinetobacter_baumannii_6013150__.RAST.CDS.1137, Acinetobacter_baumannii_6013150__.RAST.CDS.1136, Acinetobacter_baumannii_6013150__.RAST.CDS.1134, Acinetobacter_baumannii_6013150__.RAST.CDS.95, Acinetobacter_baumannii_6013150__.RAST.CDS.3134, Acinetobacter_baumannii_6013150__.RAST.CDS.3133, Acinetobacter_baumannii_6013150__.RAST.CDS.3415